Cardiolipin Biosynthesis CL(18:1(11Z)/18:0/20:4(5Z,8Z,11Z,14Z)/18:1(9Z)) (SMP0070419, PW071435)

Organism: Mus musculus
Category: Metabolic
Propagated by homology from PW029400

Steps
1. NADH + Dihydroxyacetone phosphate + Hydrogen Ion => NAD + Glycerol 3-phosphate; catalyst: Glycerol-3-phosphate dehydrogenase [NAD(+)], cytoplasmic (Gpd1)
2. Glycerol 3-phosphate + cis-Vaccenoyl-CoA => Coenzyme A + LPA(18:1(11Z)/0:0); catalyst: Glycerol-3-phosphate acyltransferase 1, mitochondrial (Gpam)
3. Stearoyl-CoA + LPA(18:1(11Z)/0:0) => Coenzyme A + PA(18:1(11Z)/18:0); catalyst: 1-acyl-sn-glycerol-3-phosphate acyltransferase epsilon (Agpat5)
4. Transport: PA(18:1(11Z)/18:0) [Mitochondrial Outer Membrane] => PA(18:1(11Z)/18:0) [Mitochondrial Inner Membrane]
5. Cytidine triphosphate + PA(18:1(11Z)/18:0) => CDP-DG(18:1(11Z)/18:0) + Pyrophosphate; catalyst: Phosphatidate cytidylyltransferase 2 (Cds2); EC 2.7.7.41
6. CDP-DG(18:1(11Z)/18:0) + Glycerol 3-phosphate => Cytidine monophosphate + PGP(18:1(11Z)/18:0); catalyst: CDP-diacylglycerol--glycerol-3-phosphate 3-phosphatidyltransferase, mitochondrial (Pgs1); EC 2.7.8.5
7. Water + PGP(18:1(11Z)/18:0) => Phosphate + PG(18:1(11Z)/18:0); catalyst: Phosphatidylglycerophosphatase and protein-tyrosine phosphatase 1 (Ptpmt1)
8. CDP-DG(20:4(5Z,8Z,11Z,14Z)/18:1(9Z)) + PG(18:1(11Z)/18:0) => Cytidine monophosphate + CL(18:1(11Z)/18:0/20:4(5Z,8Z,11Z,14Z)/18:1(9Z)); catalyst: Cardiolipin synthase (CMP-forming) (Crls1)

Linked pathways
Glycolysis via Dihydroxyacetone phosphate

Proteins
Glycerol-3-phosphate acyltransferase 1, mitochondrial (Gpam, Q61586); Phosphatidylglycerophosphatase and protein-tyrosine phosphatase 1 (Ptpmt1, Q66GT5); CDP-diacylglycerol--glycerol-3-phosphate 3-phosphatidyltransferase, mitochondrial (Pgs1, Q8BHF7); Phosphatidate cytidylyltransferase 2 (Cds2, Q99L43); 1-acyl-sn-glycerol-3-phosphate acyltransferase epsilon (Agpat5, Q9D1E8); Cardiolipin synthase (CMP-forming) (Crls1, Q80ZM8); Glycerol-3-phosphate dehydrogenase [NAD(+)], cytoplasmic (Gpd1, P13707)

Metabolites
CDP-DG(18:1(11Z)/18:0); CDP-DG(20:4(5Z,8Z,11Z,14Z)/18:1(9Z)); CL(18:1(11Z)/18:0/20:4(5Z,8Z,11Z,14Z)/18:1(9Z)); Coenzyme A; Cytidine monophosphate; Cytidine triphosphate; Dihydroxyacetone phosphate; Glycerol 3-phosphate; Hydrogen Ion; LPA(18:1(11Z)/0:0); NAD; NADH; PA(18:1(11Z)/18:0); PG(18:1(11Z)/18:0); PGP(18:1(11Z)/18:0); Phosphate; Pyrophosphate; Stearoyl-CoA; Water; cis-Vaccenoyl-CoA

Description
Cardiolipin (CL) is an important component of the inner mitochondrial membrane where it constitutes about 20% of the total lipid composition. It is essential for the optimal function of numerous enzymes that are involved in mitochondrial energy metabolism (Wikipedia). Cardiolipin biosynthesis occurs mainly in the mitochondria, but there also exists an alternative synthesis route for CDP-diacylglycerol that takes place in the endoplasmic reticulum. This second route may supplement this pathway. All membrane-localized enzymes are coloured dark green in the image. First, dihydroxyacetone phosphate (or glycerone phosphate) from glycolysis is used by the cytosolic enzyme glycerol-3-phosphate dehydrogenase [NAD(+)] to synthesize sn-glycerol 3-phosphate. Second, the mitochondrial outer membrane enzyme glycerol-3-phosphate acyltransferase esterifies an acyl-group to the sn-1 position of sn-glycerol 3-phosphate to form 1-acyl-sn-glycerol 3-phosphate (lysophosphatidic acid or LPA). Third, the enzyme 1-acyl-sn-glycerol-3-phosphate acyltransferase converts LPA into phosphatidic acid (PA or 1,2-diacyl-sn-glycerol 3-phosphate) by esterifying an acyl-group to the sn-2 position of the glycerol backbone. PA is then transferred to the inner mitochondrial membrane to continue cardiolipin synthesis. Fourth, magnesium-dependent phosphatidate cytidylyltransferase catalyzes the conversion of PA into CDP-diacylglycerol. Fifth, CDP-diacylglycerol--glycerol-3-phosphate 3-phosphatidyltransferase synthesizes phosphatidylglycerophosphate (PGP). Sixth, phosphatidylglycerophosphatase and protein-tyrosine phosphatase dephosphorylates PGP to form phosphatidylglycerol (PG). Last, cardiolipin synthase catalyzes the synthesis of cardiolipin by transferring a phosphatidyl group from a second CDP-diacylglycerol to PG. It requires a divalent metal cation cofactor.

References
PMID 22409430